De Novo Triacylglycerol Biosynthesis TG(i-20:0/21:0/18:0) (SMP0147634)

Organism: Mus musculus
Category: Metabolite Pathway / Metabolic

Summary
A triglyceride (TG, triacylglycerol, TAG, or triacylglyceride) is an ester derived from glycerol and three fatty acids. Triglycerides are the main constituents of body fat in humans and other animals, as well as vegetable fat. They are also present in the blood to enable the bidirectional transference of adipose fat and blood glucose from the liver, and are a major component of human skin oils. (Wikipedia) De novo biosynthesis of triglycerides is also known as the phosphatidic acid pathway, and it is mainly associated with the liver and adipose tissue. All membrane-localized enzymes are coloured dark green in the image. First, dihydroxyacetone phosphate (or glycerone phosphate) from glycolysis is used by the cytosolic enzyme glycerol-3-phosphate dehydrogenase [NAD(+)] to synthesize sn-glycerol 3-phosphate. Second, the mitochondrial outer membrane enzyme glycerol-3-phosphate acyltransferase esterifies an acyl-group to the sn-1 position of sn-glycerol 3-phosphate to form 1-acyl-sn-glycerol 3-phosphate (lysophosphatidic acid or LPA). The next three steps are localized to the endoplasmic reticulum membrane. The enzyme 1-acyl-sn-glycerol-3-phosphate acyltransferase converts LPA into phosphatidic acid (1,2-diacyl-sn-glycerol 3-phosphate) by esterifying an acyl-group to the sn-2 position of the glycerol backbone. Next, magnesium-dependent phosphatidate phosphatase catalyzes the conversion of phosphatidic acid into diacylglycerol. Last, the enzyme diacylglycerol O-acyltransferase synthesizes triacylglycerol from diacylglycerol and a fatty acyl-CoA.

Reactions among these elements
1. Dihydroxyacetone phosphate + NADH => Glycerol 3-phosphate + NAD; catalysed by Glycerol-3-phosphate dehydrogenase [NAD(+)], cytoplasmic (Gpd1)
2. Isoeicosanoyl-CoA + Glycerol 3-phosphate => Coenzyme A + LysoPA(i-20:0/0:0); catalysed by Glycerol-3-phosphate acyltransferase (Gpam)
3. LysoPA(i-20:0/0:0) + Heneicosanoyl-CoA => Coenzyme A + PA(i-20:0/21:0); catalysed by 1-Acyl-sn-glycerol-3-phosphate acyltransferase
4. PA(i-20:0/21:0) + Water => DG(i-20:0/21:0/0:0) + Phosphate; catalysed by Phosphatidate phosphatase
5. DG(i-20:0/21:0/0:0) + Stearoyl-CoA => TG(i-20:0/21:0/18:0) + Coenzyme A; catalysed by Diacylglycerol O-acyltransferase

Proteins
Glycerol-3-phosphate dehydrogenase [NAD(+)], cytoplasmic (Gpd1, P13707)

Metabolites
Coenzyme A; DG(i-20:0/21:0/0:0); Dihydroxyacetone phosphate; Glycerol 3-phosphate; Heneicosanoyl-CoA; Hydrogen Ion; Isoeicosanoyl-CoA; LysoPA(i-20:0/0:0); NAD; NADH; PA(i-20:0/21:0); Phosphate; Stearoyl-CoA; TG(i-20:0/21:0/18:0); Water

References
PMID 3027100, PMID 3755721, PMID 3015943, PMID 1721057, PMID 16682971, PMID 16141072, PMID 9299423, PMID 14656967, PMID 15367102, PMID 11792863, PMID 11138012, PMID 9789033